# Nucleotide excision repair - Streptococcus mutans UA159-FR
KEGG pathway smua03420
Organism: Streptococcus mutans UA159-FR (Prokaryotes > Bacteria > Bacilli > Streptococcus)
The steps and any description are KEGG's general ones. This genome's genes are matched to them by orthology.
Class: Genetic Information Processing > Replication and repair

## Genes
* SMUFR_1340: DNA ligase (NAD+) [K01972; EC 6.5.1.2]
* polA (SMUFR_0250): DNA polymerase I [K02335; EC 2.7.7.7]
* SMUFR_1028: ATP-dependent DNA helicase UvrD/PcrA/SRS2 [K03657; EC 5.6.2.4]
* uvrA (SMUFR_1613): excinuclease ABC subunit A [K03701]
* uvrB (SMUFR_0701): excinuclease ABC subunit B [K03702]
* SMUFR_1088: excinuclease ABC subunit C [K03703]
* mfd (SMUFR_0006): transcription-repair coupling factor (superfamily II helicase) [K03723; EC 5.6.2.4]
